Nitrogen metabolism in Helicobacter typhlonius
Subsystem of KBase model GCF_001460635.1, a genome-scale metabolic model of Helicobacter typhlonius. It holds 3 reactions and 3 genes.
The model file names no subsystems; reactions are grouped by the subsystem or pathway that their identifiers have in BiGG, VMH, KEGG or MetaCyc, so a group may be only a fragment of its pathway.

1. carbonate hydro-lyase (carbon-dioxide-forming), EC 4.2.1.1
   H+ + H2CO3 <=> H2O + CO2  (cytosol)
   Genes: BN2458_RS05530 and BN2458_RS02070

2. ammonia:ferricytochrome-c oxidoreductase, EC 1.7.2.2
   2 H2O + NH3 + 6 Cytochrome c3+ <=> 8 H+ + Nitrite + 6 Cytochrome c2+  (cytosol)
   Genes: BN2458_RS03490

3. Ammonia:ferredoxin oxidoreductase, EC 1.7.7.1
   8 H+ + Nitrite + 6 Reducedferredoxin => 2 H2O + NH3 + 6 Oxidizedferredoxin  (cytosol)

Genes: BN2458_RS05530, BN2458_RS02070, BN2458_RS03490